Cardiolipin Biosynthesis CL(12:0/i-17:0/i-19:0/21:0) (SMP0194517)

Organism: Homo sapiens
Category: Metabolite Pathway / Metabolic

Description:
Cardiolipin (CL) is an important component of the inner mitochondrial membrane where it constitutes about 20% of the total lipid composition. It is essential for the optimal function of numerous enzymes that are involved in mitochondrial energy metabolism (Wikipedia). Cardiolipin biosynthesis occurs mainly in the mitochondria, but there also exists an alternative synthesis route for CDP-diacylglycerol that takes place in the endoplasmic reticulum. This second route may supplement this pathway. All membrane-localized enzymes are coloured dark green in the image. First, dihydroxyacetone phosphate (or glycerone phosphate) from glycolysis is used by the cytosolic enzyme glycerol-3-phosphate dehydrogenase [NAD(+)] to synthesize sn-glycerol 3-phosphate. Second, the mitochondrial outer membrane enzyme glycerol-3-phosphate acyltransferase esterifies an acyl-group to the sn-1 position of sn-glycerol 3-phosphate to form 1-acyl-sn-glycerol 3-phosphate (lysophosphatidic acid or LPA). Third, the enzyme 1-acyl-sn-glycerol-3-phosphate acyltransferase converts LPA into phosphatidic acid (PA or 1,2-diacyl-sn-glycerol 3-phosphate) by esterifying an acyl-group to the sn-2 position of the glycerol backbone. PA is then transferred to the inner mitochondrial membrane to continue cardiolipin synthesis. Fourth, magnesium-dependent phosphatidate cytidylyltransferase catalyzes the conversion of PA into CDP-diacylglycerol. Fifth, CDP-diacylglycerol--glycerol-3-phosphate 3-phosphatidyltransferase synthesizes phosphatidylglycerophosphate (PGP). Sixth, phosphatidylglycerophosphatase and protein-tyrosine phosphatase dephosphorylates PGP to form phosphatidylglycerol (PG). Last, cardiolipin synthase catalyzes the synthesis of cardiolipin by transferring a phosphatidyl group from a second CDP-diacylglycerol to PG. It requires a divalent metal cation cofactor.

References:
PMID 16678169, PMID 21173190, PMID 22409430, PMID 18238778, PMID 16460752, PMID 24549054, PMID 7772607, PMID 14702039, PMID 17974005